Pyrimidine metabolism in Burkholderia cenocepacia (strain HI2424)
Subsystem of Path2Models BMID000000141155, a genome-scale metabolic model of Burkholderia cenocepacia (strain HI2424). It holds 70 reactions and 90 genes.
The model assigns no subsystems; reactions are grouped by the KEGG pathway of their KEGG reaction, so a group may be only a fragment of its pathway. Arrows are two-way because the pipeline did not curate directions.

1. ATP:UMP phosphotransferase (MNXR56029_i), EC 2.7.4.14, 2.7.4.22, 2.7.4.25, 2.7.4.4
   UDP + ADP <=> ATP + UMP(2-)  (intracellular)
   Genes: Bcen2424_2017 or Bcen2424_1046 or MetaCyc_GHR7_2067_MONOMER or MetaCyc_GHR7_1077_MONOMER
   KEGG R00158

2. UMP:diphosphate phospho-alpha-D-ribosyltransferase (MNXR56037_i), EC 2.4.2.9
   uracil + 5-phosphoribosyl diphosphate <=> diphosphate(3-) + UMP(2-)  (intracellular)
   Genes: Bcen2424_0866 or Bcen2424_2293 or MetaCyc_GHR7_890_MONOMER or MetaCyc_GHR7_2360_MONOMER
   KEGG R00966

3. Orotidine-5'-phosphate:diphosphate phospho-alpha-D-ribosyl-transferase (MNXR55810_i), EC 2.4.2.10
   orotate + 5-phosphoribosyl diphosphate <=> diphosphate(3-) + orotidine 5'-phosphate(3-)  (intracellular)
   Genes: Bcen2424_0317 or MetaCyc_GHR7_323_MONOMER
   KEGG R01870

4. orotidine-5'-phosphate carboxy-lyase (UMP-forming) (MNXR3967_i), EC 4.1.1.23
   H(+) + orotidine 5'-phosphate(3-) <=> CO(2) + UMP(2-)  (intracellular)
   Genes: Bcen2424_0626 or MetaCyc_GHR7_648_MONOMER
   KEGG R00965

5. N-Carbamoyl-beta-alanine amidohydrolase (MNXR5290_i), EC 3.5.1.6
   2 H(+) + H2O + N-carbamoyl-beta-alaninate <=> CO(2) + beta-alanine zwitterion + NH4(+)  (intracellular)
   KEGG R00905

6. CTP aminohydrolase (MNXR1476_i), EC 3.5.4.13
   H(+) + H2O + CTP(3-) <=> UTP (3-) + NH4(+)  (intracellular)
   Genes: Bcen2424_2433
   KEGG R00568

7. UTP:ammonia ligase (ADP-forming) (MNXR1317_i), EC 6.3.4.2
   2 H(+) + CTP(3-) + ADP + phosphate <=> UTP (3-) + NH4(+) + ATP  (intracellular)
   Genes: Bcen2424_2109
   KEGG R00571

8. Cytidine aminohydrolase (MNXR1374_i), EC 3.5.4.5
   H(+) + H2O + cytidine <=> NH4(+) + uridine  (intracellular)
   Genes: Bcen2424_6241 or MetaCyc_GHR7_6326_MONOMER
   KEGG R01878

9. Cytosine aminohydrolase (MNXR1306_i), EC 3.5.4.1
   H(+) + H2O + cytosine <=> NH4(+) + uracil  (intracellular)
   Genes: Bcen2424_4328 or Bcen2424_5623 or Bcen2424_5624 or MetaCyc_GHR7_5703_MONOMER or MetaCyc_GHR7_5704_MONOMER
   KEGG R00974

10. dCTP aminohydrolase (MNXR1475_i), EC 3.5.4.13, 3.5.4.14
   H(+) + H2O + dCTP(3-) <=> NH4(+) + dUTP(3-)  (intracellular)
   Genes: Bcen2424_2433 or MetaCyc_GHR7_2502_MONOMER
   KEGG R02325

11. dUTP nucleotidohydrolase (MNXR1816_i), EC 3.6.1.19, 3.6.1.23
   H2O + dUTP(3-) <=> H(+) + diphosphate(3-) + dUMP  (intracellular)
   Genes: Bcen2424_2515 or Bcen2424_0996 or MetaCyc_GHR7_2585_MONOMER
   KEGG R02100

12. ATP:dUMP phosphotransferase (MNXR56041_i), EC 2.7.4.14, 2.7.4.22, 2.7.4.25, 2.7.4.4, 2.7.4.9, 2.7.4.-
   dUDP + ADP <=> dUMP + ATP  (intracellular)
   Genes: Bcen2424_1893
   KEGG R02098

13. 5,10-Methylenetetrahydrofolate:dUMP C-methyltransferase (MNXR5095_i), EC 2.1.1.45
   (6R)-5,10-methylenetetrahydrofolate + dUMP <=> dTMP + dihydrofolate(2-)  (intracellular)
   Genes: Bcen2424_1085 or MetaCyc_GHR7_1116_MONOMER
   KEGG R02101

14. ATP:dTMP phosphotransferase (MNXR55303_i), EC 2.7.4.12, 2.7.4.9
   dTDP + ADP <=> dTMP + ATP  (intracellular)
   Genes: Bcen2424_1893 or MetaCyc_GHR7_1940_MONOMER
   KEGG R02094

15. Thymidylate 5'-phosphohydrolase (MNXR3878_i), EC 3.1.3.35, 3.1.3.5
   H2O + dTMP <=> thymidine + phosphate  (intracellular)
   Genes: Bcen2424_1823 or Bcen2424_3354
   KEGG R01569

16. thymidine:phosphate deoxy-alpha-D-ribosyltransferase (MNXR5093_i), EC 2.4.2.2, 2.4.2.4
   thymidine + phosphate <=> thymine + 2-deoxy-alpha-D-ribose 1-phosphate(2-)  (intracellular)
   Genes: Bcen2424_6240 or MetaCyc_GHR7_6325_MONOMER
   KEGG R01570

17. deoxyuridine:orthophosphate 2-deoxy-D-ribosyltransferase (MNXR1813_i), EC 2.4.2.1, 2.4.2.2, 2.4.2.23, 2.4.2.4
   2'-deoxyuridine + phosphate <=> uracil + 2-deoxy-alpha-D-ribose 1-phosphate(2-)  (intracellular)
   Genes: Bcen2424_6240
   KEGG R02484

18. uracil,FMNH2:oxygen oxidoreductase (uracil hydroxylating, ring-opening) (MNXR61268_i), EC 1.14.99.46
   H(+) + (Z)-3-ureidoacrylate peracid + flavin mononucleotide <=> uracil + FMNH2 + dioxygen  (intracellular)
   Genes: Bcen2424_3257
   KEGG R09936

19. 5,6-Dihydrouracil:NAD+ oxidoreductase (MNXR5810_i), EC 1.3.1.1
   H(+) + NADH(2-) + uracil <=> 5,6-dihydrouracil + NAD(+)  (intracellular)
   Genes: MetaCyc_GHR7_6321_MONOMER
   KEGG R00977

20. 5,6-Dihydrouracil amidohydrolase (MNXR1580_i), EC 3.5.2.2
   H2O + 5,6-dihydrouracil <=> H(+) + N-carbamoyl-beta-alaninate  (intracellular)
   Genes: Bcen2424_6238 or Bcen2424_6618 or MetaCyc_GHR7_6323_MONOMER or MetaCyc_GHR7_6703_MONOMER
   KEGG R02269

21. 5,6-Dihydrouracil:NADP+ oxidoreductase (MNXR1810_i), EC 1.3.1.1, 1.3.1.2
   H(+) + uracil + NADPH <=> NADP(+) + 5,6-dihydrouracil  (intracellular)
   Genes: MetaCyc_GHR7_6321_MONOMER
   KEGG R00978

22. NADPH:oxidized-thioredoxin oxidoreductase (MNXR5117_i), EC 1.6.4.5, 1.8.1.9
   H(+) + thioredoxin disulfide + NADPH <=> thioredoxin + NADP(+)  (intracellular)
   Genes: Bcen2424_0974 or Bcen2424_5196 or Bcen2424_6359 or MetaCyc_GHR7_5271_MONOMER
   KEGG R02016

23. 3-hydroxypropionate:NADP+ oxidoreductase (MNXR8993_i), EC 1.1.1.-, 1.1.1.298
   H(+) + 3-oxopropanoate + NADPH <=> NADP(+) + 3-hydroxypropanoate  (intracellular)
   Genes: Bcen2424_0805 or MetaCyc_GHR7_829_MONOMER
   KEGG R09289

24. 5,6-Dihydrothymine:NADP+ oxidoreductase (MNXR1811_i), EC 1.3.1.2
   H(+) + thymine + NADPH <=> NADP(+) + 5,6-dihydrothymine  (intracellular)
   Genes: MetaCyc_GHR7_6321_MONOMER
   KEGG R01415

25. 5,6-Dihydrothymine amidohydrolase (MNXR55230_i), EC 3.5.2.2
   H2O + 5,6-dihydrothymine <=> H(+) + 3-ureido-isobutyrate  (intracellular)
   Genes: Bcen2424_6238 or Bcen2424_6618 or MetaCyc_GHR7_6323_MONOMER or MetaCyc_GHR7_6703_MONOMER
   KEGG R03055

26. 5,6-Dihydrothymine:NAD+ oxidoreductase (MNXR9422_i), EC 1.3.1.1
   H(+) + NADH(2-) + thymine <=> 5,6-dihydrothymine + NAD(+)  (intracellular)
   Genes: MetaCyc_GHR7_6321_MONOMER
   KEGG R01414

27. (S)-dihydroorotate:NAD+ oxidoreductase (MNXR5700_i), EC 1.3.1.14, 1.3.3.2, 1.3.99.11
   H(+) + NADH(2-) + orotate <=> (S)-dihydroorotate + NAD(+)  (intracellular)
   Genes: Bcen2424_1554
   KEGG R01869

28. (S)-dihydroorotate amidohydrolase (MNXR1576_i), EC 3.5.2.3
   H2O + (S)-dihydroorotate <=> H(+) + N-carbamoyl-L-aspartate(2-)  (intracellular)
   Genes: Bcen2424_0675 or Bcen2424_0868 or Bcen2424_5328 or MetaCyc_GHR7_5408_MONOMER or MetaCyc_GHR7_697_MONOMER or MetaCyc_GHR7_892_MONOMER
   KEGG R01993

29. carbamoyl-phosphate:L-aspartate carbamoyltransferase (MNXR856_i), EC 2.1.3.2
   H(+) + N-carbamoyl-L-aspartate(2-) + phosphate <=> carbamoyl phosphate(2-) + L-aspartate(1-)  (intracellular)
   Genes: Bcen2424_0867 or Bcen2424_4807 or MetaCyc_GHR7_4881_MONOMER or MetaCyc_GHR7_891_MONOMER
   KEGG R01397

30. hydrogen-carbonate:L-glutamine amido-ligase (ADP-forming, carbamate-phosphorylating) (MNXR33037_i), EC 6.3.5.5
   H2O + 2 ATP + L-glutamine zwitterion + bicarbonate <=> 2 H(+) + carbamoyl phosphate(2-) + 2 ADP + L-glutamate + phosphate  (intracellular)
   Genes: Bcen2424_1290 or Bcen2424_1292 or MetaCyc_GHR7_5312_MONOMER or MetaCyc_GHR7_1327_MONOMER or MetaCyc_GHR7_1329_MONOMER
   KEGG R00575

31. UTP:L-glutamine amido-ligase (ADP-forming) (MNXR32700_i), EC 6.3.4.2
   2 H(+) + CTP(3-) + ADP + L-glutamate + phosphate <=> UTP (3-) + H2O + ATP + L-glutamine zwitterion  (intracellular)
   Genes: Bcen2424_2109 or MetaCyc_GHR7_2167_MONOMER
   KEGG R00573

32. UTP:RNA uridylyltransferase (MNXR59158_i), EC 2.7.7.48, 2.7.7.52, 2.7.7.6
   diphosphate(3-) + A 3'-phosphopolynucleotide <=> UTP (3-) + A 3'-phosphopolynucleotide  (intracellular)
   Genes: Bcen2424_0340 or Bcen2424_0341 or Bcen2424_0374 or Bcen2424_1000
   KEGG R00443

33. polyribonucleotide:phosphate uridylyltransferase (MNXR59153_i), EC 2.7.7.8
   UDP + A 3'-phosphopolynucleotide <=> A 3'-phosphopolynucleotide + phosphate  (intracellular)
   Genes: Bcen2424_2253
   KEGG R00438

34. CTP:RNA cytidylyltransferase (DNA-directed) (MNXR59157_i), EC 2.7.7.48, 2.7.7.6
   A 3'-phosphopolynucleotide + CTP(3-) <=> diphosphate(3-) + A 3'-phosphopolynucleotide  (intracellular)
   Genes: Bcen2424_0340 or Bcen2424_0341 or Bcen2424_0374 or Bcen2424_1000
   KEGG R00442

35. polyribonucleotide:phosphate cytidylyltransferase (MNXR59155_i), EC 2.7.7.8
   CDP + A 3'-phosphopolynucleotide <=> A 3'-phosphopolynucleotide + phosphate  (intracellular)
   Genes: Bcen2424_2253
   KEGG R00440

36. Deoxycytidine triphosphate:DNA deoxynucleotidyltransferase (DNA-directed) (MNXR14584_i), EC 2.7.7.7
   diphosphate(3-) + DNA <=> dCTP(3-) + DNA  (intracellular)
   Genes: Bcen2424_0002 or Bcen2424_0656 or Bcen2424_1006 or Bcen2424_1284 or Bcen2424_1827 or Bcen2424_1892 or Bcen2424_1983 or Bcen2424_2313 or Bcen2424_2465 or Bcen2424_3872 or Bcen2424_6832 or Bcen2424_6889
   KEGG R00377

37. ATP:dCDP phosphotransferase (MNXR55764_i), EC 2.7.4.6
   H(+) + ATP + dCDP <=> dCTP(3-) + ADP  (intracellular)
   Genes: Bcen2424_1815 or MetaCyc_GHR7_1861_MONOMER
   KEGG R02326

38. deoxythymidine triphosphate:DNA deoxynucleotidyltransferase (DNA-directed) (MNXR14585_i), EC 2.7.7.7
   diphosphate(3-) + DNA <=> dTTP(3-) + DNA  (intracellular)
   Genes: Bcen2424_0002 or Bcen2424_0656 or Bcen2424_1006 or Bcen2424_1284 or Bcen2424_1827 or Bcen2424_1892 or Bcen2424_1983 or Bcen2424_2313 or Bcen2424_2465 or Bcen2424_3872 or Bcen2424_6832 or Bcen2424_6889
   KEGG R00378

39. ATP:dTDP phosphotransferase (MNXR55761_i), EC 2.7.4.6
   H(+) + dTDP + ATP <=> dTTP(3-) + ADP  (intracellular)
   Genes: Bcen2424_1815 or MetaCyc_GHR7_1861_MONOMER
   KEGG R02093

40. Uridine triphosphate pyrophosphohydrolase (MNXR3903_i), EC 3.1.3.31, 3.1.4.1, 3.6.1.19, 3.6.1.23, 3.6.1.8, 3.6.1.9
   H(+) + diphosphate(3-) + UMP(2-) <=> UTP (3-) + H2O  (intracellular)
   Genes: Bcen2424_0996
   KEGG R00662

41. ATP:UDP phosphotransferase (MNXR55759_i), EC 2.7.4.6
   H(+) + UDP + ATP <=> UTP (3-) + ADP  (intracellular)
   Genes: Bcen2424_1815 or MetaCyc_GHR7_1861_MONOMER
   KEGG R00156

42. (S)-dihydroorotate:fumarate oxidoreductase (MNXR9364_i), EC 1.3.98.1
   orotate + succinate(2-) <=> (S)-dihydroorotate + fumarate(2-)  (intracellular)
   Genes: Bcen2424_1554 or MetaCyc_GHR7_1598_MONOMER
   KEGG R01867

43. (S)-dihydroorotate:quinone oxidoreductase (MNXR59294_i), EC 1.3.5.2
   orotate + a quinol <=> a quinone + (S)-dihydroorotate  (intracellular)
   Genes: Bcen2424_1554
   KEGG R01868

44. R09981 (MNXR19158_i)
   H2O + (Z)-3-ureidoacrylate + NAD(+) <=> NADH(2-) + (Z)-3-ureidoacrylate peracid  (intracellular)
   KEGG R09981

45. (Z)-3-ureidoacrylate-peracid amidohydrolase (MNXR19130_i), EC 3.5.1.-, 3.5.1.110
   H2O + (Z)-3-ureidoacrylate peracid <=> H(+) + (Z)-3-aminoperacrylic acid + carbamate  (intracellular)
   KEGG R09947

46. 2'-Deoxyuridine 5'-diphosphate:oxidized-thioredoxin 2'-oxidoreductase (MNXR55892_i), EC 1.17.4.1
   thioredoxin + UDP <=> thioredoxin disulfide + H2O + dUDP  (intracellular)
   Genes: Bcen2424_0594 or Bcen2424_0596 or MetaCyc_GHR7_616_MONOMER or MetaCyc_GHR7_618_MONOMER
   KEGG R02018

47. ATP:dUDP phosphotransferase (MNXR55763_i), EC 2.7.4.6
   H(+) + ATP + dUDP <=> dUTP(3-) + ADP  (intracellular)
   Genes: Bcen2424_1815
   KEGG R02331

48. 2'-Deoxycytidine diphosphate:oxidized-thioredoxin 2'-oxidoreductase (MNXR55890_i), EC 1.17.4.1
   thioredoxin + CDP <=> thioredoxin disulfide + H2O + dCDP  (intracellular)
   Genes: Bcen2424_0594 or Bcen2424_0596
   KEGG R02024

49. ATP:dCMP phosphotransferase (MNXR55188_i), EC 2.7.4.14, 2.7.4.25, 2.7.4.-
   dCDP + ADP <=> dCMP(2-) + ATP  (intracellular)
   Genes: Bcen2424_1046 or MetaCyc_GHR7_1077_MONOMER
   KEGG R01665

50. 2'-Deoxycytidine 5'-monophosphate phosphohydrolase (MNXR3876_i), EC 3.1.3.-, 3.1.3.5
   H2O + dCMP(2-) <=> 2'-deoxycytidine + phosphate  (intracellular)
   Genes: Bcen2424_1823 or Bcen2424_3354
   KEGG R01664

51. Deoxycytidine aminohydrolase (MNXR1478_i), EC 3.5.4.14, 3.5.4.5
   H(+) + H2O + 2'-deoxycytidine <=> NH4(+) + 2'-deoxyuridine  (intracellular)
   Genes: Bcen2424_6241
   KEGG R02485

52. 5-Methylcytosine aminohydrolase (MNXR9867_i), EC 3.5.4.1
   H(+) + H2O + 5-methylcytosine <=> NH4(+) + thymine  (intracellular)
   Genes: Bcen2424_4328 or Bcen2424_5623 or Bcen2424_5624
   KEGG R01411

53. R09983 (MNXR19160_i), EC 3.5.1.-
   H(+) + H2O + (Z)-3-aminoacrylate <=> NH4(+) + 3-oxopropanoate  (intracellular)
   KEGG R09983

54. dCMP aminohydrolase (MNXR1461_i), EC 3.5.4.12, 3.5.4.14
   H(+) + H2O + dCMP(2-) <=> NH4(+) + dUMP  (intracellular)
   Genes: MetaCyc_GHR7_2018_MONOMER
   KEGG R01663

55. dCDP nucleotidohydrolase (MNXR55753_i), EC 3.6.1.12, 3.6.1.15, 3.6.1.19, 3.6.1.6, 3.6.1.9
   H2O + dCDP <=> H(+) + dCMP(2-) + phosphate  (intracellular)
   Genes: Bcen2424_1046
   KEGG R01667

56. Uridine:phosphate alpha-D-ribosyltransferase (MNXR4548_i), EC 2.4.2.2, 2.4.2.3
   uridine + phosphate <=> uracil + alpha-D-ribose 1-phosphate(2-)  (intracellular)
   KEGG R01876

57. uracil hydro-lyase (adding D-ribose 5-phosphate;pseudouridine-5'-phosphate-forming) (MNXR56054_i), EC 3.2.-.-, 4.2.1.70
   H2O + pseudouridine 5'-phosphate(2-) <=> uracil + D-ribose 5-phosphate  (intracellular)
   Genes: MetaCyc_GHR7_1543_MONOMER or MetaCyc_GHR7_1839_MONOMER
   KEGG R01055

58. ATP:thymidine 5'-phosphotransferase (MNXR5091_i), EC 2.7.1.21
   H(+) + dTMP + ADP <=> ATP + thymidine  (intracellular)
   KEGG R01567

59. Uridine 5'-monophosphate phosphohydrolase (MNXR3875_i), EC 3.1.3.1, 3.1.3.2, 3.1.3.25, 3.1.3.31, 3.1.3.5, 3.1.4.16
   H2O + UMP(2-) <=> uridine + phosphate  (intracellular)
   Genes: Bcen2424_1823 or Bcen2424_3354
   KEGG R00963

60. ATP:uridine 5'-phosphotransferase (MNXR5306_i), EC 2.7.1.48
   H(+) + ADP + UMP(2-) <=> uridine + ATP  (intracellular)
   KEGG R00964

61. GTP:uridine 5'-phosphotransferase (MNXR56043_i), EC 2.7.1.48
   H(+) + uridine + GTP <=> H(+) + GDP(2-) + UMP(2-)  (intracellular)
   KEGG R00968

62. GTP:cytidine 5'-phosphotransferase (MNXR55181_i), EC 2.7.1.-, 2.7.1.48
   H(+) + cytidine + GTP <=> H(+) + GDP(2-) + CMP  (intracellular)
   KEGG R00517

63. Cytidine-5'-monophosphate phosphohydrolase (MNXR3877_i), EC 3.1.3.1, 3.1.3.2, 3.1.3.5
   H2O + CMP <=> cytidine + phosphate  (intracellular)
   Genes: Bcen2424_1823 or Bcen2424_3354
   KEGG R00511

64. ATP:cytidine 5'-phosphotransferase (MNXR1376_i), EC 2.7.1.-, 2.7.1.48, 2.7.1.76
   H(+) + CMP + ADP <=> ATP + cytidine  (intracellular)
   KEGG R00513

65. 2',3'-Cyclic UMP 3'-nucleotidohydrolase (MNXR34_i), EC 3.1.4.16
   H2O + 2',3'-cyclic UMP <=> H(+) + 3'-UMP  (intracellular)
   Genes: Bcen2424_2902
   KEGG R03538

66. 2',3'-Cyclic CMP 3'-nucleotidohydrolase (MNXR35_i), EC 3.1.4.16
   H2O + 2',3'-cyclic CMP <=> H(+) + 3'-CMP  (intracellular)
   Genes: Bcen2424_2902
   KEGG R03929

67. ATP:pseudouridine 5'-phosphotransferase (MNXR8046_i), EC 2.7.1.83
   H(+) + pseudouridine 5'-phosphate(2-) + ADP <=> ATP + pseudouridine  (intracellular)
   KEGG R03315

68. ATP:CDP phosphotransferase (MNXR55760_i), EC 2.7.4.3, 2.7.4.6
   H(+) + CDP + ATP <=> CTP(3-) + ADP  (intracellular)
   Genes: Bcen2424_1815 or MetaCyc_GHR7_1861_MONOMER
   KEGG R00570

69. CTP phosphohydrolase (MNXR55788_i), EC 3.1.3.2, 3.1.3.8, 3.1.4.16, 3.1.4.37, 3.6.1.15, 3.6.1.28, 3.6.1.3, 3.6.1.5, 3.6.1.6, 3.6.1.9, 3.6.3.44, 3.6.4.1, 3.6.4.12, 3.6.4.13, 3.6.4.2, 3.6.4.8, 3.6.4.9
   H2O + CTP(3-) <=> H(+) + CDP + phosphate  (intracellular)
   KEGG R00569

70. ATP:CMP phosphotransferase (MNXR55182_i), EC 2.7.4.14, 2.7.4.25, 2.7.4.3
   CDP + ADP <=> ATP + CMP  (intracellular)
   Genes: Bcen2424_1046 or MetaCyc_GHR7_1077_MONOMER
   KEGG R00512

Genes: Bcen2424_0594, Bcen2424_0596, MetaCyc_GHR7_616_MONOMER, MetaCyc_GHR7_618_MONOMER, Bcen2424_2017, Bcen2424_1046, MetaCyc_GHR7_2067_MONOMER, MetaCyc_GHR7_1077_MONOMER, Bcen2424_1290, Bcen2424_1292, MetaCyc_GHR7_5312_MONOMER, MetaCyc_GHR7_1327_MONOMER, MetaCyc_GHR7_1329_MONOMER, Bcen2424_0867, Bcen2424_4807, MetaCyc_GHR7_4881_MONOMER, MetaCyc_GHR7_891_MONOMER, Bcen2424_0675, Bcen2424_0868, Bcen2424_5328, MetaCyc_GHR7_5408_MONOMER, MetaCyc_GHR7_697_MONOMER, MetaCyc_GHR7_892_MONOMER, Bcen2424_1554, MetaCyc_GHR7_1598_MONOMER, Bcen2424_0317, MetaCyc_GHR7_323_MONOMER, Bcen2424_2253, Bcen2424_0340, Bcen2424_0341, Bcen2424_0374, Bcen2424_1000, Bcen2424_1815, MetaCyc_GHR7_1861_MONOMER, Bcen2424_2433, Bcen2424_2109, MetaCyc_GHR7_2167_MONOMER, Bcen2424_0866, Bcen2424_2293, MetaCyc_GHR7_890_MONOMER, MetaCyc_GHR7_2360_MONOMER, Bcen2424_1823, Bcen2424_3354, Bcen2424_6238, Bcen2424_6618, MetaCyc_GHR7_6323_MONOMER, MetaCyc_GHR7_6703_MONOMER, Bcen2424_6241, MetaCyc_GHR7_6326_MONOMER, Bcen2424_4328, Bcen2424_5623, Bcen2424_5624, MetaCyc_GHR7_5703_MONOMER, MetaCyc_GHR7_5704_MONOMER, Bcen2424_0974, Bcen2424_5196, Bcen2424_6359, MetaCyc_GHR7_5271_MONOMER, MetaCyc_GHR7_2502_MONOMER, Bcen2424_0002, Bcen2424_0656, Bcen2424_1006, Bcen2424_1284, Bcen2424_1827, Bcen2424_1892, Bcen2424_1983, Bcen2424_2313, Bcen2424_2465, Bcen2424_3872, Bcen2424_6832, Bcen2424_6889, Bcen2424_2515, Bcen2424_0996, MetaCyc_GHR7_2585_MONOMER, Bcen2424_1893, Bcen2424_6240, Bcen2424_1085, MetaCyc_GHR7_1116_MONOMER, MetaCyc_GHR7_1940_MONOMER, MetaCyc_GHR7_6325_MONOMER, Bcen2424_0626, MetaCyc_GHR7_648_MONOMER, Bcen2424_2902, Bcen2424_3257, Bcen2424_0805, MetaCyc_GHR7_829_MONOMER, MetaCyc_GHR7_6321_MONOMER, MetaCyc_GHR7_1543_MONOMER, MetaCyc_GHR7_1839_MONOMER, MetaCyc_GHR7_2018_MONOMER